One subsystem of P3_C9 (Mvgnu/glyclact), a genome-scale metabolic model of an organism or community that the file does not name: 5 reactions and 4 genes.
The model file names no subsystems; reactions are grouped by the subsystem or pathway that their identifiers have in BiGG, VMH, KEGG or MetaCyc, so a group may be only a fragment of its pathway.

1. Adenosylcobinamide-phosphate synthase, EC 6.3.1.10
   Adenosyl-cobyric acid + 1-Aminopropan-2-ol + ATP => Adenosyl cobinamide + ADP + H+ + Phosphate  (cytosol)
   Genes: ANFKBPLA_02301 or ANFKBPLA_02302

2. Hydroxymethylpyrimidine kinase (CTP)
   4-Amino-5-hydroxymethyl-2-methylpyrimidine + CTP => 4-Amino-2-methyl-5-phosphomethylpyrimidine + CDP + H+  (cytosol)
   Genes: ANFKBPLA_00653

3. Hydroxymethylpyrimidine kinase (UTP)
   4-Amino-5-hydroxymethyl-2-methylpyrimidine + UTP => 4-Amino-2-methyl-5-phosphomethylpyrimidine + H+ + UDP  (cytosol)
   Genes: ANFKBPLA_00653

4. Hydroxymethylpyrimidine kinase (GTP)
   4-Amino-5-hydroxymethyl-2-methylpyrimidine + GTP => 4-Amino-2-methyl-5-phosphomethylpyrimidine + GDP + H+  (cytosol)
   Genes: ANFKBPLA_00653

5. 5,10-methylenetetrahydrofolate reductase (FADH2), EC 1.7.99.5
   FADH2 + H+ + 5,10-Methylenetetrahydrofolate => 5-Methyltetrahydrofolate + FAD  (cytosol)
   Genes: ANFKBPLA_01647

Subsystem: Vitamins and Cofactor Biosynthesis